One subsystem of Path2Models BMID000000141877, a genome-scale metabolic model of Streptomyces avermitilis (strain ATCC 31267 / DSM 46492 / JCM 5070 / NCIMB 12804 / NRRL 8165 / MA-4680): 35 reactions and 57 genes.
The model assigns no subsystems; reactions are grouped by the KEGG pathway of their KEGG reaction, so a group may be only a fragment of its pathway. Arrows are two-way because the pipeline did not curate directions.

- beta-D-fructofuranose 6-phosphate(2-) <-> alpha-D-glucose 6-phosphate(2-) in the intracellular. alpha-D-Glucose 6-phosphate ketol-isomerase (EC 5.3.1.9), encoded by pgi [SAV_1770] or pgi [SAV_6302] or MetaCyc_GJU1_1781_MONOMER or MetaCyc_GJU1_6383_MONOMER.
- alpha-D-glucose 6-phosphate(2-) <-> alpha-D-glucose 1-phosphate(2-) in the intracellular. alpha-D-Glucose 1-phosphate 1,6-phosphomutase (EC 5.4.2.10, 5.4.2.2, 5.4.2.5, 5.4.2.6, 5.4.2.8), encoded by pgm [SAV_803] or MetaCyc_GJU1_5109_MONOMER or MetaCyc_GJU1_809_MONOMER.
- H(+) + diphosphate(3-) + UDP-D-glucose(2-) <-> H(+) + UTP (3-) + alpha-D-glucose 1-phosphate(2-) in the intracellular. UTP:alpha-D-glucose-1-phosphate uridylyltransferase (EC 2.7.7.9), encoded by galU [SAV_3673] or MetaCyc_GJU1_3701_MONOMER.
- H(+) + ATP + alpha-D-glucose 1-phosphate(2-) <-> diphosphate(3-) + ADP-D-glucose in the intracellular. ATP:alpha-D-glucose-1-phosphate adenylyltransferase (EC 2.7.7.27), encoded by glgC [SAV_7254] or MetaCyc_GJU1_7351_MONOMER.
- linear maltodextrin + ADP <-> ADP-D-glucose + linear maltodextrin in the intracellular. ADP-glucose:1,4-alpha-D-glucan 4-alpha-D-glucosyltransferase (EC 2.4.1.21), encoded by glgA [SAV_7253].
- linear maltodextrin <-> starch in the intracellular. 1,4-alpha-D-Glucan:1,4-alpha-D-glucan 6-alpha-D-(1,4-alpha-D-glucano)-transferase (EC 2.4.1.18), encoded by glgB [SAV_2805] or SAV_7398 or glgB [SAV_7399].
- starch <-> starch + H2O in the intracellular. 1,4-alpha-D-Glucan glucanohydrolase (EC 3.2.1.1), encoded by treS [SAV_2803] or SAVERM_RS30825 [SAV_5981].
- linear maltodextrin + alpha-D-glucose 1-phosphate(2-) <-> starch + phosphate in the intracellular. 1,4-alpha-D-Glucan:orthophosphate alpha-D-glucosyltransferase (EC 2.4.1.1), encoded by SAVERM_RS14570 [SAV_2800].
- alpha,alpha-trehalose <-> starch in the intracellular. R09995, encoded by glgX [SAV_2151] or treY [SAV_2152] or treZ [SAV_2159] or glgX [SAV_2789].
- maltose <-> D-glucopyranose + linear maltodextrin in the intracellular. 1,4-alpha-D-Glucan:1,4-alpha-D-glucan 4-alpha-D-glycosyltransferase (EC 2.4.1.25), encoded by malQ [SAV_5391] or SAVERM_RS09110 [SAV_1724] or SAVERM_RS30820 [SAV_5980] or SAVERM_RS32445 [SAV_6307] or SAVERM_RS35795 [SAV_6969].
- linear maltodextrin + phosphate <-> alpha-maltose 1-phosphate + linear maltodextrin in the intracellular. alpha-maltose 1-phosphate:(1->4)-alpha-D-glucan 4-alpha-D-maltosyltransferase (EC 2.4.99.16), encoded by SAVERM_RS14580 [SAV_2802] or SAVERM_RS37960 [SAV_7395].
- H(+) + alpha-maltose 1-phosphate + ADP <-> maltose + ATP in the intracellular. ATP:alpha-maltose 1-phosphotransferase (EC 2.7.1.175), encoded by SAVERM_RS14590 [SAV_2804].
- maltose + H2O <-> 2 alpha-D-glucose in the intracellular. maltose glucohydrolase (EC 3.2.1.20), encoded by SAVERM_RS09110 [SAV_1724] or SAVERM_RS30820 [SAV_5980] or SAVERM_RS32445 [SAV_6307] or SAVERM_RS35795 [SAV_6969] or malQ [SAV_5391].
- H(+) + alpha-D-glucose 6-phosphate(2-) + ADP <-> ATP + alpha-D-glucose in the intracellular. ATP:alpha-D-glucose 6-phosphotransferase (EC 2.7.1.1, 2.7.1.2), encoded by SAVERM_RS07845 [SAV_1476] or SAVERM_RS10430 [SAV_1980] or SAVERM_RS20330 [SAV_3940] or SAVERM_RS31290 [SAV_6074] or ppgK [SAV_3209].
- sucrose + H2O <-> beta-D-fructofuranose + alpha-D-glucose in the intracellular. sucrose alpha-glucohydrolase (EC 3.2.1.20, 3.2.1.21, 3.2.1.22, 3.2.1.26, 3.2.1.48), encoded by SAVERM_RS09110 [SAV_1724] or SAVERM_RS30820 [SAV_5980] or SAVERM_RS32445 [SAV_6307] or SAVERM_RS35795 [SAV_6969].
- H2O + D-glucoside <-> a primary alcohol + alpha-D-glucose in the intracellular. D-Glucoside glucohydrolase (EC 3.2.1.21), encoded by SAVERM_RS09500 [SAV_1801] or SAVERM_RS13445 [SAV_2578] or SAVERM_RS14120 [SAV_2708] or SAVERM_RS25700 [SAV_4982] or SAVERM_RS27115 [SAV_5253] or SAVERM_RS28885 [SAV_5598].
- H2O + alpha-D-glucose 6-phosphate(2-) <-> phosphate + alpha-D-glucose in the intracellular. alpha-D-Glucose 6-phosphate phosphohydrolase (EC 3.1.3.9), encoded by SAVERM_RS07845 [SAV_1476] or SAVERM_RS10430 [SAV_1980] or ppgK [SAV_3209] or SAVERM_RS20330 [SAV_3940] or SAVERM_RS31290 [SAV_6074].
- H2O + isomaltose <-> D-glucopyranose + alpha-D-glucose in the intracellular. Isomaltose 6-alpha-D-glucanohydrolase (EC 3.2.1.10, 3.2.1.21), encoded by MetaCyc_GJU1_1314_MONOMER.
- H(+) + alpha,alpha-trehalose + ADP <-> D-glucopyranose + ADP-D-glucose in the intracellular. ADP-glucose: D-glucose 1-alpha-D-glucosyltransferase (EC 2.4.1.245), encoded by MetaCyc_GJU1_2824_MONOMER or MetaCyc_GJU1_7493_MONOMER.
- H(+) + ADP + beta-D-fructofuranose 6-phosphate(2-) <-> beta-D-fructofuranose + ATP in the intracellular. ATP:D-fructose 6-phosphotransferase (EC 2.7.1.1, 2.7.1.4), encoded by SAVERM_RS29435 [SAV_5705] or SAVERM_RS32345 [SAV_6287].
- H(+) + sucrose + UDP <-> beta-D-fructofuranose + UDP-D-glucose(2-) in the intracellular. UDP-glucose:D-fructose 2-alpha-D-glucosyltransferase (EC 2.4.1.13), no gene assigned.
- H2O + UDP-D-glucose(2-) + 2 NAD(+) <-> 3 H(+) + 2 NADH(2-) + UDP-alpha-D-glucuronate(3-) in the intracellular. UDP-glucose:NAD+ 6-oxidoreductase (EC 1.1.1.22), encoded by SAVERM_RS25915 [SAV_5025] or MetaCyc_GJU1_4513_MONOMER or MetaCyc_GJU1_5063_MONOMER or MetaCyc_GJU1_5086_MONOMER.
- H(+) + UDP + alpha,alpha-trehalose 6-phosphate(2-) <-> alpha-D-glucose 6-phosphate(2-) + UDP-D-glucose(2-) in the intracellular. UDPglucose:D-glucose-6-phosphate 1-alpha-D-glucosyltransferase (EC 2.4.1.15), encoded by SAVERM_RS20310 [SAV_3936] or MetaCyc_GJU1_3965_MONOMER.
- 2 H(+) + maltose 6'-phosphate(2-) + Protein histidine <-> maltose + Protein N(pi)-phospho-L-histidine in the intracellular. Protein-N(pai)-phosphohistidine:sugar N(pai)-phosphotransferase (EC 2.7.1.69), encoded by SAVERM_RS35825 [SAV_6975].
- 2 H(+) + Sucrose 6-phosphate + Protein histidine <-> sucrose + Protein N(pi)-phospho-L-histidine in the intracellular. protein-Npi-phospho-L-histidine:sugar phosphotransferase (EC 2.7.1.69), encoded by SAVERM_RS20255 [SAV_3925].
- 2 H(+) + alpha,alpha-trehalose 6-phosphate(2-) + Protein histidine <-> alpha,alpha-trehalose + Protein N(pi)-phospho-L-histidine in the intracellular. R02780 (EC 2.7.1.69), encoded by SAVERM_RS35825 [SAV_6975].
- H2O + alpha,alpha-trehalose 6-phosphate(2-) <-> alpha,alpha-trehalose + phosphate in the intracellular. Trehalose-6-phosphate phosphohydrolase (EC 3.1.3.12), encoded by otsB [SAV_3937] or MetaCyc_GJU1_3966_MONOMER.
- alpha,alpha-trehalose <-> maltose in the intracellular. Maltose alpha-D-glucosylmutase (EC 5.4.99.16, 5.4.99.6), encoded by treS [SAV_2803].
- H(+) + diphosphate(3-) + CDP-D-glucose(2-) <-> H(+) + CTP(3-) + alpha-D-glucose 1-phosphate(2-) in the intracellular. CTP:alpha-D-glucose-1-phosphate cytidylyltransferase (EC 2.7.7.33), no gene assigned.
- H2O + a pectin <-> methanol + Pectate in the intracellular. Pectin pectylhydrolase (EC 3.1.1.11), encoded by SAVERM_RS32790 [SAV_6376].
- beta-D-glucose 1-phosphate(2-) <-> beta-D-glucose 6-phosphate(2-) in the intracellular. beta-D-Glucose 1-phosphate 1,6-phosphomutase (EC 5.4.2.6), no gene assigned.
- H2O + Cellulose <-> beta-D-glucose + Cellulose in the intracellular. 1,4-beta-D-Glucan glucohydrolase (EC 3.2.1.21), encoded by SAVERM_RS09500 [SAV_1801] or SAVERM_RS13445 [SAV_2578] or SAVERM_RS14120 [SAV_2708] or SAVERM_RS25700 [SAV_4982] or SAVERM_RS27115 [SAV_5253] or SAVERM_RS28885 [SAV_5598].
- H2O + cellobiose <-> 2 beta-D-glucose in the intracellular. cellobiose glucohydrolase (EC 3.2.1.21), encoded by SAVERM_RS09500 [SAV_1801] or SAVERM_RS13445 [SAV_2578] or SAVERM_RS14120 [SAV_2708] or SAVERM_RS25700 [SAV_4982] or SAVERM_RS27115 [SAV_5253] or SAVERM_RS28885 [SAV_5598].
- H2O + Cellulose <-> cellobiose + Cellulose in the intracellular. 1,4-(1,3;1,4)-beta-D-Glucan 4-glucanohydrolase (EC 3.2.1.4, 3.2.1.91), encoded by SAVERM_RS26920 [SAV_5217] or SAVERM_RS35435 [SAV_6896].
- H2O + 1,4-beta-D-Xylan <-> D-xylose + 1,4-beta-D-Xylan in the intracellular. D-xylose xylohydrolase (EC 3.2.1.37), encoded by SAVERM_RS07730 [SAV_1453].

Subsystem: Starch and sucrose metabolism